2702.334 (emmamglass/Gardnerella_Pangenome): genome-scale metabolic model of Gardnerella vaginalis
File 2702.334.sbml in the GitHub repository emmamglass/Gardnerella_Pangenome.

The model has 722 reactions, 779 metabolites and 447 genes. Metabolites by compartment: cytosol 735, extracellular 44.
The model file names no subsystems; reactions are grouped by the subsystem or pathway that their identifiers have in BiGG, VMH, KEGG or MetaCyc, so a group may be only a fragment of its pathway.

Subsystems (reactions, genes):
- Reactions with no subsystem: 97, 58
- Purine metabolism: 70, 69
- Exchange and demand reactions: 45, 0
- Transport: 43, 0
- Pyrimidine metabolism: 38, 50
- Fatty acid biosynthesis: 36, 6
- Aminoacyl-tRNA biosynthesis: 19, 24
- Cysteine and methionine metabolism: 18, 16
- Glycolysis / Gluconeogenesis: 17, 23
- Starch and sucrose metabolism: 15, 19
- Arginine and proline metabolism: 14, 11
- Phenylalanine, tyrosine and tryptophan biosynthesis: 14, 14
- Folate biosynthesis: 14, 9
- One carbon pool by folate: 14, 9
- Pentose phosphate pathway: 13, 17
- Glycine, serine and threonine metabolism: 12, 12
- Nicotinate and nicotinamide metabolism: 12, 12
- Alanine, aspartate and glutamate metabolism: 11, 15
- Porphyrin and chlorophyll metabolism: 10, 11
- Terpenoid backbone biosynthesis: 10, 8
- Amino sugar and nucleotide sugar metabolism: 9, 7
- Thiamine metabolism: 8, 6
- Glycerophospholipid metabolism: 8, 7
- Pantothenate and CoA biosynthesis: 8, 6
- Peptidoglycan biosynthesis: 7, 11
- Phenylalanine metabolism: 6, 11
- Drug metabolism - other enzymes: 6, 5
- Selenocompound metabolism: 6, 15
- Glycerolipid metabolism: 5, 8
- Tyrosine metabolism: 5, 4
- Fructose and mannose metabolism: 5, 5
- Limonene and pinene degradation: 4, 1
- Pyruvate metabolism: 4, 4
- Vitamin B6 metabolism: 4, 4
- Galactose metabolism: 4, 6
- Lysine biosynthesis: 4, 7
- Valine, leucine and isoleucine biosynthesis: 4, 3
- Valine, leucine and isoleucine degradation: 4, 3
- Riboflavin metabolism: 4, 3
- Propanoate metabolism: 4, 4
- Aminobenzoate degradation: 3, 3
- Nitrogen metabolism: 3, 6
- D-Glutamine and D-glutamate metabolism: 3, 3
- Carbon fixation in photosynthetic organisms: 3, 4
- Streptomycin biosynthesis: 3, 3
- Citrate cycle (TCA cycle): 3, 4
- Inositol phosphate metabolism: 3, 1
- Methane metabolism: 3, 3
- Tryptophan metabolism: 2, 3
- D-Alanine metabolism: 2, 4
- molybdenum cofactor biosynthesis: 2, 3
- Ubiquinone and other terpenoid-quinone biosynthesis: 2, 3
- Biotin metabolism: 2, 2
- Butanoate metabolism: 2, 2
- Pentose and glucuronate interconversions: 2, 2
- Cyanoamino acid metabolism: 2, 2
- Chloroalkane and chloroalkene degradation: 2, 3
- Naphthalene degradation: 2, 1
- Fatty Acid Degradation: 2, 2
- Taurine and hypotaurine metabolism: 2, 2
- Glyoxylate and dicarboxylate metabolism: 2, 3
- Histidine metabolism: 2, 1
- Glutathione metabolism: 2, 1
- Styrene degradation: 1, 2
- Glycosphingolipid biosynthesis - ganglio series: 1, 1
- Caprolactam degradation: 1, 1
- N-Glycan biosynthesis: 1, 2
- Biosynthesis of ansamycins: 1, 2
- Synthesis and degradation of ketone bodies: 1, 1
- superpathway of seleno-compound metabolism: 1, 2
- Ascorbate and aldarate metabolism: 1, 4
- enterobacterial common antigen biosynthesis: 1, 1
- Sphingolipid metabolism: 1, 1
- Steroid hormone biosynthesis: 1, 1
- Phenylpropanoid biosynthesis: 1, 2
- Chlorocyclohexane and chlorobenzene degradation: 1, 1
- ribose phosphorylation: 1, 1
- glycerol degradation V: 1, 1
- cyanate degradation: 1, 1
- Nitrotoluene degradation: 1, 1
- Butirosin and neomycin biosynthesis: 1, 1
- Fatty acid elongation: 1, 1
- Sulfur metabolism: 1, 1
- Zeatin biosynthesis: 1, 1
- hydrogen sulfide biosynthesis II (mammalian): 1, 0
- superpathway of coenzyme A biosynthesis III (mammals): 1, 0
- superpathway of indole-3-acetate conjugate biosynthesis: 1, 0
- lovastatin biosynthesis: 1, 0
- superpathway of phospholipid biosynthesis I (bacteria): 1, 0
- Steroid biosynthesis: 1, 0
- oleate biosynthesis III (cyanobacteria): 1, 0
- assimilatory sulfate reduction II: 1, 0
- sulfide oxidation IV (metazoa): 1, 0
- superpathway of chorismate metabolism: 1, 0
- hydrogen sulfide biosynthesis I: 1, 0
- archaetidylserine and archaetidylethanolamine biosynthesis: 1, 0
- pyridoxal 5'-phosphate biosynthesis II: 1, 0
- sulfur oxidation II (Fe+3-dependent): 1, 0
- nitrite-dependent anaerobic methane oxidation: 1, 0
- hydrogen production I: 1, 0

Biomass reaction Biomass Reaction: 0.4 Protein biosynthesis + 0.15 RNA transcription + 0.05 DNA replication + 0.05 Lipid + 0.2 Cofactor Pool + 20 H2O + 20 ATP => Biomass + 20 ADP + 20 Phosphate